Pyrimidine catabolism in Staphylococcus aureus M1093
Subsystem of AGORA2 Staphylococcus aureus M1093, a genome-scale metabolic model of Staphylococcus aureus M1093, version 2.01. It holds 10 reactions and 4 genes.

1. DCMP Deaminase, EC 3.5.4.12
   dCMP + H2O + H+ <-> dUMP + Ammonium  (cytosol)
   Genes: U5O_RS10360

2. 5-Nucleotidase (dUMP), EC 3.1.3.5, 3.1.3.89
   dUMP + H2O -> Deoxyuridine + phosphate  (cytosol)
   Genes: U5O_RS15745

3. 5-Nucleotidase (UMP), EC 3.1.3.5
   H2O + UMP -> phosphate + Uridine  (cytosol)
   Genes: U5O_RS15745

4. Pyrimidine-Nucleoside Phosphorylase (Uracil), EC 2.4.2.2, 2.4.2.3
   phosphate + Uridine <-> alpha-D-Ribose 1-phosphate + uracil  (cytosol)
   Genes: U5O_RS12790

5. pyrimidine nucleoside phosphorylase cytosine, EC 2.4.2.2
   cytosine + alpha-D-Ribose 1-phosphate <-> Cytidine + phosphate  (cytosol)
   Genes: U5O_RS12790

6. Cytidine Deaminase, EC 3.5.4.5
   Cytidine + H2O + H+ -> Ammonium + Uridine  (cytosol)
   Genes: U5O_RS10260

7. 5-Nucleotidase (dCMP), EC 3.1.3.5, 3.1.3.89
   dCMP + H2O -> Deoxycytidine + phosphate  (cytosol)
   Genes: U5O_RS15745

8. Deoxycytidine Deaminase, EC 3.5.4.5
   Deoxycytidine + H2O + H+ -> Deoxyuridine + Ammonium  (cytosol)
   Genes: U5O_RS10260

9. 5-Nucleotidase (CMP), EC 3.1.3.5, 3.1.3.91
   CMP + H2O -> Cytidine + phosphate  (cytosol)
   Genes: U5O_RS15745

10. 5-Nucleotidase (dTMP), EC 3.1.3.35, 3.1.3.5, 3.1.3.89
   dTMP + H2O -> phosphate + Thymidine  (cytosol)
   Genes: U5O_RS15745